Protein export - Wolbachia endosymbiont of Oryzaephilus surinamensis
KEGG pathway ssiv03060
Organism: Wolbachia endosymbiont of Oryzaephilus surinamensis (Prokaryotes > Bacteria > Alphaproteobacteria > Wolbachia)
The steps and any description are KEGG's general ones. This genome's genes are matched to them by orthology.
Class: Genetic Information Processing > Folding, sorting and degradation

The protein export is the active transport of proteins from the cytoplasm to the exterior of the cell, or to the periplasmic compartment in Gram-negative bacteria. The sec dependent pathway is the general protein export system that transports newly synthesized proteins into or across the cell membrane. The translocation channel is formed from a conserved trimeric membrane protein complex, called the Sec61/SecY complex. The twin-arginine translocation (Tat) pathway is another protein transport system that transports folded proteins in bacteria, archaea, and chloroplasts. Many Tat systems comprise three functionally different membrane proteins, TatA, TatB, and TatC, but TatA and TatE seem to have overlapping functions, with TatA having by far the more important role.

## Genes
  secY (MJ631_04070): preprotein translocase subunit SecY [K03076]
  secE (MJ631_07910): preprotein translocase subunit SecE [K03073]
  secG (MJ631_03810): preprotein translocase subunit SecG [K03075]
  secD (MJ631_00380): protein translocase subunit SecD [K03072]
  secF (MJ631_01970): protein translocase subunit SecF [K03074]
  yajC (MJ631_03785): preprotein translocase subunit YajC [K03210]
  yidC (MJ631_01980): membrane protein insertase YidC [K03217]
  secA (MJ631_01540): preprotein translocase subunit SecA [K03070; EC 7.4.2.8]
  secB (MJ631_04590): protein-export chaperone SecB [K03071]
  ffh (MJ631_04865): signal recognition particle protein [K03106; EC 3.6.5.4]
  ftsY (MJ631_03670): signal recognition particle-docking protein FtsY [K03110]
  MJ631_02225: twin-arginine translocase TatA/TatE family subunit [K03116]
  tatC (MJ631_02545): twin-arginine translocase subunit TatC [K03118]
  lepB (MJ631_03645): signal peptidase I [K03100; EC 3.4.21.89]
  lspA (MJ631_00280): signal peptidase II [K03101; EC 3.4.23.36]
